EMBL GEMs Syntrophus aciditrophicus SB: Transport, Inner Membrane
Organism: Syntrophus aciditrophicus SB
71 reactions and 24 genes.
The model file names no subsystems; reactions are grouped by the subsystem or pathway that their identifiers have in BiGG, VMH, KEGG or MetaCyc, so a group may be only a fragment of its pathway.

1. 1,2 diacylglycerol transport via flipping (periplasm to cytoplasm, n-C12:0)
   1,2-Diacyl-sn-glycerol (didodecanoyl, n-C12:0) [periplasm] -> 1,2-Diacyl-sn-glycerol (didodecanoyl, n-C12:0) [cytosol]

2. 1,2 diacylglycerol transport via flipping (periplasm to cytoplasm, n-C14:0)
   1,2-Diacyl-sn-glycerol (ditetradecanoyl, n-C14:0) [periplasm] -> 1,2-Diacyl-sn-glycerol (ditetradecanoyl, n-C14:0) [cytosol]

3. 1,2 diacylglycerol transport via flipping (periplasm to cytoplasm, n-C14:1)
   1,2-Diacyl-sn-glycerol (ditetradec-7-enoyl, n-C14:1) [periplasm] -> 1,2-Diacyl-sn-glycerol (ditetradec-7-enoyl, n-C14:1) [cytosol]

4. 1,2 diacylglycerol transport via flipping (periplasm to cytoplasm, n-C16:0)
   1,2-Diacyl-sn-glycerol (dihexadecanoyl, n-C16:0) [periplasm] -> 1,2-Diacyl-sn-glycerol (dihexadecanoyl, n-C16:0) [cytosol]

5. 1,2 diacylglycerol transport via flipping (periplasm to cytoplasm, n-C16:1)
   1,2-Diacyl-sn-glycerol (dihexadec-9-enoyl, n-C16:1) [periplasm] -> 1,2-Diacyl-sn-glycerol (dihexadec-9-enoyl, n-C16:1) [cytosol]

6. 1,2 diacylglycerol transport via flipping (periplasm to cytoplasm, n-C18:0)
   1,2-Diacyl-sn-glycerol (dioctadecanoyl, n-C18:0) [periplasm] -> 1,2-Diacyl-sn-glycerol (dioctadecanoyl, n-C18:0) [cytosol]

7. 1,2 diacylglycerol transport via flipping (periplasm to cytoplasm, n-C18:1)
   1,2-Diacyl-sn-glycerol (dioctadec-11-enoyl, n-C18:1) [periplasm] -> 1,2-Diacyl-sn-glycerol (dioctadec-11-enoyl, n-C18:1) [cytosol]

8. 2-Acyl-sn-glycero-3-phosphoethanolamine (n-C16:1) transporter via facilitated diffusion (periplasm)
   2-Acyl-sn-glycero-3-phosphoethanolamine (n-C16:1) [periplasm] -> 2-Acyl-sn-glycero-3-phosphoethanolamine (n-C16:1) [cytosol]

9. 2-oxobutanoate transport out via proton symport (periplasm)
   2-Oxobutanoate [cytosol] + H+ [cytosol] -> H+ [periplasm] + 2-Oxobutanoate [periplasm]

10. Na+/Isovalerate symport (periplasm)
   Sodium [periplasm] + 3-Methylbutanoic acid [periplasm] -> Sodium [cytosol] + 3-Methylbutanoic acid [cytosol]

11. Arsenite transporter via sodium antiport (periplasm)
   Arsenite [cytosol] + Sodium [periplasm] -> Sodium [cytosol] + Arsenite [periplasm]
   Genes: WP_041585153.1

12. Arsenite efflux via ATP hydrolysis (periplasm), EC 3.6.3.16
   Arsenite [cytosol] + ATP [cytosol] + H2O [cytosol] -> ADP [cytosol] + H+ [cytosol] + Phosphate [cytosol] + Arsenite [periplasm]
   Genes: WP_011418294.1

13. Butyrate transport via proton symport, reversible (periplasm)
   Butyrate (n-C4:0) [periplasm] + H+ [periplasm] <-> Butyrate (n-C4:0) [cytosol] + H+ [cytosol]

14. Calcium transport via ABC system (periplasm), EC 3.6.3.8
   ATP [cytosol] + H2O [cytosol] + Calcium [periplasm] -> ADP [cytosol] + Calcium [cytosol] + H+ [cytosol] + Phosphate [cytosol]
   Genes: WP_011418704.1

15. CO2 transporter via diffusion (periplasm)
   CO2 [periplasm] <-> CO2 [cytosol]
   Genes: none (spontaneous)

16. P-cresol transport out via proton antiport (periplasm)
   P-Cresol [cytosol] + H+ [periplasm] -> H+ [cytosol] + P-Cresol [periplasm]

17. Copper transport via ABC system (periplasm), EC 3.6.3.4
   ATP [cytosol] + H2O [cytosol] + Cu2+ [periplasm] -> ADP [cytosol] + Cu2+ [cytosol] + H+ [cytosol] + Phosphate [cytosol]
   Genes: WP_011417110.1 and WP_011417111.1 and WP_011417112.1

18. Ethanol reversible transport via diffusion (periplasm)
   Ethanol [periplasm] <-> Ethanol [cytosol]
   Genes: none (spontaneous)

19. Fatty-acid--CoA ligase (isobutanoate transport via vectoral Co-A coupling)
   ATP [cytosol] + CoA [cytosol] + H+ [periplasm] + Isobutyrate [periplasm] -> AMP [cytosol] + H+ [cytosol] + Diphosphate [cytosol] + Isobutyryl-CoA [cytosol]
   Genes: WP_011416295.1

20. Fatty-acid--CoA ligase (butanoate transport via vectoral Co-A coupling)
   ATP [cytosol] + CoA [cytosol] + Butyrate (n-C4:0) [periplasm] + H+ [periplasm] -> AMP [cytosol] + Butanoyl-CoA [cytosol] + H+ [cytosol] + Diphosphate [cytosol]
   Genes: WP_011416295.1

21. Fatty-acid--CoA ligase (isovalerate transport via vectoral Co-A coupling)
   ATP [cytosol] + CoA [cytosol] + H+ [periplasm] + 3-Methylbutanoic acid [periplasm] -> AMP [cytosol] + H+ [cytosol] + Diphosphate [cytosol] + Isovaleryl-CoA [cytosol]
   Genes: WP_011416295.1

22. Enterochelin transport (secretion)
   Enterochelin [cytosol] + H+ [periplasm] -> H+ [cytosol] + Enterochelin [periplasm]

23. Guanine transport via diffusion (periplasm)
   Guanine [periplasm] <-> Guanine [cytosol]

24. H2O transport via diffusion (periplasm)
   H2O [periplasm] <-> H2O [cytosol]
   Genes: none (spontaneous)

25. L-isoleucine transport via ABC system (periplasm)
   ATP [cytosol] + H2O [cytosol] + L-Isoleucine [periplasm] -> ADP [cytosol] + H+ [cytosol] + L-Isoleucine [cytosol] + Phosphate [cytosol]
   Genes: WP_011416803.1 and WP_011418202.1 and WP_011418203.1 and WP_011418204.1 and WP_049750050.1

26. KDO(2)-lipid IV A transport via ABC system (periplasm)
   ATP [cytosol] + H2O [cytosol] + KDO(2)-lipid IV(A) [cytosol] -> ADP [cytosol] + H+ [cytosol] + Phosphate [cytosol] + KDO(2)-lipid IV(A) [periplasm]
   Genes: WP_011418143.1

27. L-leucine transport via ABC system (periplasm)
   ATP [cytosol] + H2O [cytosol] + L-Leucine [periplasm] -> ADP [cytosol] + H+ [cytosol] + L-Leucine [cytosol] + Phosphate [cytosol]
   Genes: WP_011416803.1 and WP_011418202.1 and WP_011418203.1 and WP_011418204.1 and WP_049750050.1

28. Methanol reversible transport via diffusion (periplasm)
   Methanol [periplasm] <-> Methanol [cytosol]
   Genes: none (spontaneous)

29. Nitrogen exchange, diffusion (periplasm)
   Nitrogen [periplasm] <-> Nitrogen [cytosol]

30. Ammonium transport out via K+ antiport (periplasm)
   Potassium [cytosol] + Ammonium [periplasm] -> Ammonium [cytosol] + Potassium [periplasm]
   Genes: WP_011416029.1

31. Nitrate transport in via proton symport (periplasm)
   H+ [periplasm] + Nitrate [periplasm] -> H+ [cytosol] + Nitrate [cytosol]

32. Oxalate:Formate antiporter (periplasm)
   Formate [cytosol] + Oxalate [periplasm] <-> Oxalate [cytosol] + Formate [periplasm]
   Genes: WP_011416991.1

33. Phosphatidate transport via ABC system (n-C12:0, periplasm)
   ATP [cytosol] + H2O [cytosol] + 1,2-didodecanoyl-sn-glycerol 3-phosphate [cytosol] -> ADP [cytosol] + H+ [cytosol] + Phosphate [cytosol] + 1,2-didodecanoyl-sn-glycerol 3-phosphate [periplasm]
   Genes: WP_011418143.1

34. Phosphatidate transport via ABC system (n-C14:0, periplasm)
   ATP [cytosol] + H2O [cytosol] + 1,2-ditetradecanoyl-sn-glycerol 3-phosphate [cytosol] -> ADP [cytosol] + H+ [cytosol] + Phosphate [cytosol] + 1,2-ditetradecanoyl-sn-glycerol 3-phosphate [periplasm]
   Genes: WP_011418143.1

35. Phosphatidate transport via ABC system (n-C14:1, periplasm)
   ATP [cytosol] + H2O [cytosol] + 1,2-ditetradec-7-enoyl-sn-glycerol 3-phosphate [cytosol] -> ADP [cytosol] + H+ [cytosol] + Phosphate [cytosol] + 1,2-ditetradec-7-enoyl-sn-glycerol 3-phosphate [periplasm]
   Genes: WP_011418143.1

36. Phosphatidate transport via ABC system (n-C16:0, periplasm)
   ATP [cytosol] + H2O [cytosol] + 1,2-dihexadecanoyl-sn-glycerol 3-phosphate [cytosol] -> ADP [cytosol] + H+ [cytosol] + Phosphate [cytosol] + 1,2-dihexadecanoyl-sn-glycerol 3-phosphate [periplasm]
   Genes: WP_011418143.1

37. Phosphatidate transport via ABC system (n-C16:1, periplasm)
   ATP [cytosol] + H2O [cytosol] + 1,2-dihexadec-9-enoyl-sn-glycerol 3-phosphate [cytosol] -> ADP [cytosol] + H+ [cytosol] + Phosphate [cytosol] + 1,2-dihexadec-9-enoyl-sn-glycerol 3-phosphate [periplasm]
   Genes: WP_011418143.1

38. Phosphatidate transport via ABC system (n-C18:0, periplasm)
   ATP [cytosol] + H2O [cytosol] + 1,2-dioctadecanoyl-sn-glycerol 3-phosphate [cytosol] -> ADP [cytosol] + H+ [cytosol] + Phosphate [cytosol] + 1,2-dioctadecanoyl-sn-glycerol 3-phosphate [periplasm]
   Genes: WP_011418143.1

39. Phosphatidate transport via ABC system (n-C18:1, periplasm)
   ATP [cytosol] + H2O [cytosol] + 1,2-dioctadec-11-enoyl-sn-glycerol 3-phosphate [cytosol] -> ADP [cytosol] + H+ [cytosol] + Phosphate [cytosol] + 1,2-dioctadec-11-enoyl-sn-glycerol 3-phosphate [periplasm]
   Genes: WP_011418143.1

40. Phosphatidylethanolamine transport via ABC system (n-C12:0, periplasm)
   ATP [cytosol] + H2O [cytosol] + Phosphatidylethanolamine (didodecanoyl, n-C12:0) [cytosol] -> ADP [cytosol] + H+ [cytosol] + Phosphate [cytosol] + Phosphatidylethanolamine (didodecanoyl, n-C12:0) [periplasm]
   Genes: WP_011416803.1 or WP_011418143.1

41. Phosphatidylethanolamine transport via ABC system (n-C14:0, periplasm)
   ATP [cytosol] + H2O [cytosol] + Phosphatidylethanolamine (ditetradecanoyl, n-C14:0) [cytosol] -> ADP [cytosol] + H+ [cytosol] + Phosphate [cytosol] + Phosphatidylethanolamine (ditetradecanoyl, n-C14:0) [periplasm]
   Genes: WP_011418143.1

42. Phosphatidylethanolamine transport via ABC system (n-C14:1, periplasm)
   ATP [cytosol] + H2O [cytosol] + Phosphatidylethanolamine (ditetradec-7-enoyl, n-C14:1) [cytosol] -> ADP [cytosol] + H+ [cytosol] + Phosphate [cytosol] + Phosphatidylethanolamine (ditetradec-7-enoyl, n-C14:1) [periplasm]
   Genes: WP_011418143.1

43. Phosphatidylethanolamine transport via ABC system (n-C16:0, periplasm)
   ATP [cytosol] + H2O [cytosol] + Phosphatidylethanolamine (dihexadecanoyl, n-C16:0) [cytosol] -> ADP [cytosol] + H+ [cytosol] + Phosphate [cytosol] + Phosphatidylethanolamine (dihexadecanoyl, n-C16:0) [periplasm]
   Genes: WP_011416803.1 or WP_011418143.1

44. Phosphatidylethanolamine transport via ABC system (n-C16:1, periplasm)
   ATP [cytosol] + H2O [cytosol] + Phosphatidylethanolamine (dihexadec-9enoyl, n-C16:1) [cytosol] -> ADP [cytosol] + H+ [cytosol] + Phosphate [cytosol] + Phosphatidylethanolamine (dihexadec-9enoyl, n-C16:1) [periplasm]
   Genes: WP_011416803.1 or WP_011418143.1

45. Phosphatidylethanolamine transport via ABC system (n-C18:0, periplasm)
   ATP [cytosol] + H2O [cytosol] + Phosphatidylethanolamine (dioctadecanoyl, n-C18:0) [cytosol] -> ADP [cytosol] + H+ [cytosol] + Phosphate [cytosol] + Phosphatidylethanolamine (dioctadecanoyl, n-C18:0) [periplasm]
   Genes: WP_011416803.1 or WP_011418143.1

46. Phosphatidylethanolamine transport via ABC system (n-C18:1, periplasm)
   ATP [cytosol] + H2O [cytosol] + Phosphatidylethanolamine (dioctadec-11-enoyl, n-C18:1) [cytosol] -> ADP [cytosol] + H+ [cytosol] + Phosphate [cytosol] + Phosphatidylethanolamine (dioctadec-11-enoyl, n-C18:1) [periplasm]
   Genes: WP_011416803.1 or WP_011418143.1

47. Phosphatidylglycerol transport via ABC system (n-C12:0, periplasm)
   ATP [cytosol] + H2O [cytosol] + Phosphatidylglycerol (didodecanoyl, n-C12:0) [cytosol] -> ADP [cytosol] + H+ [cytosol] + Phosphate [cytosol] + Phosphatidylglycerol (didodecanoyl, n-C12:0) [periplasm]
   Genes: WP_011418143.1

48. Phosphatidylglycerol transport via ABC system (n-C14:0, periplasm)
   ATP [cytosol] + H2O [cytosol] + Phosphatidylglycerol (ditetradecanoyl, n-C14:0) [cytosol] -> ADP [cytosol] + H+ [cytosol] + Phosphate [cytosol] + Phosphatidylglycerol (ditetradecanoyl, n-C14:0) [periplasm]
   Genes: WP_011418143.1

49. Phosphatidylglycerol transport via ABC system (n-C14:1, periplasm)
   ATP [cytosol] + H2O [cytosol] + Phosphatidylglycerol (ditetradec-7-enoyl, n-C14:1) [cytosol] -> ADP [cytosol] + H+ [cytosol] + Phosphate [cytosol] + Phosphatidylglycerol (ditetradec-7-enoyl, n-C14:1) [periplasm]
   Genes: WP_011418143.1

50. Phosphatidylglycerol transport via ABC system (n-C16:0, periplasm)
   ATP [cytosol] + H2O [cytosol] + Phosphatidylglycerol (dihexadecanoyl, n-C16:0) [cytosol] -> ADP [cytosol] + H+ [cytosol] + Phosphate [cytosol] + Phosphatidylglycerol (dihexadecanoyl, n-C16:0) [periplasm]
   Genes: WP_011418143.1

51. Phosphatidylglycerol transport via ABC system (n-C16:1, periplasm)
   ATP [cytosol] + H2O [cytosol] + Phosphatidylglycerol (dihexadec-9-enoyl, n-C16:1) [cytosol] -> ADP [cytosol] + H+ [cytosol] + Phosphate [cytosol] + Phosphatidylglycerol (dihexadec-9-enoyl, n-C16:1) [periplasm]
   Genes: WP_011418143.1

52. Phosphatidylglycerol transport via ABC system (n-C18:0, periplasm)
   ATP [cytosol] + H2O [cytosol] + Phosphatidylglycerol (dioctadecanoyl, n-C18:0) [cytosol] -> ADP [cytosol] + H+ [cytosol] + Phosphate [cytosol] + Phosphatidylglycerol (dioctadecanoyl, n-C18:0) [periplasm]
   Genes: WP_011418143.1

53. Phosphatidylglycerol transport via ABC system (n-C18:1, periplasm)
   ATP [cytosol] + H2O [cytosol] + Phosphatidylglycerol (dioctadec-11-enoyl, n-C18:1) [cytosol] -> ADP [cytosol] + H+ [cytosol] + Phosphate [cytosol] + Phosphatidylglycerol (dioctadec-11-enoyl, n-C18:1) [periplasm]
   Genes: WP_011418143.1

54. Phosphatidylglycerophosphate transport via ABC system (n-C12:0, periplasm)
   ATP [cytosol] + H2O [cytosol] + Phosphatidylglycerophosphate (didodecanoyl, n-C12:0) [cytosol] -> ADP [cytosol] + H+ [cytosol] + Phosphate [cytosol] + Phosphatidylglycerophosphate (didodecanoyl, n-C12:0) [periplasm]
   Genes: WP_011416803.1 or WP_011418143.1

55. Phosphatidylglycerophosphate transport via ABC system (n-C14:0, periplasm)
   ATP [cytosol] + H2O [cytosol] + Phosphatidylglycerophosphate (ditetradecanoyl, n-C14:0) [cytosol] -> ADP [cytosol] + H+ [cytosol] + Phosphate [cytosol] + Phosphatidylglycerophosphate (ditetradecanoyl, n-C14:0) [periplasm]
   Genes: WP_011418143.1

56. Phosphatidylglycerophosphate transport via ABC system (n-C14:1, periplasm)
   ATP [cytosol] + H2O [cytosol] + Phosphatidylglycerophosphate (ditetradec-7-enoyl, n-C14:1) [cytosol] -> ADP [cytosol] + H+ [cytosol] + Phosphate [cytosol] + Phosphatidylglycerophosphate (ditetradec-7-enoyl, n-C14:1) [periplasm]
   Genes: WP_011418143.1

57. Phosphatidylglycerophosphate transport via ABC system (n-C16:0, periplasm)
   ATP [cytosol] + H2O [cytosol] + Phosphatidylglycerophosphate (dihexadecanoyl, n-C16:0) [cytosol] -> ADP [cytosol] + H+ [cytosol] + Phosphate [cytosol] + Phosphatidylglycerophosphate (dihexadecanoyl, n-C16:0) [periplasm]
   Genes: WP_011416803.1 or WP_011418143.1

58. Phosphatidylglycerophosphate transport via ABC system (n-C16:1, periplasm)
   ATP [cytosol] + H2O [cytosol] + Phosphatidylglycerophosphate (dihexadec-9-enoyl, n-C16:1) [cytosol] -> ADP [cytosol] + H+ [cytosol] + Phosphate [cytosol] + Phosphatidylglycerophosphate (dihexadec-9-enoyl, n-C16:1) [periplasm]
   Genes: WP_011416803.1 or WP_011418143.1

59. Phosphatidylglycerophosphate transport via ABC system (n-C18:0, periplasm)
   ATP [cytosol] + H2O [cytosol] + Phosphatidylglycerophosphate (dioctadecanoyl, n-C18:0) [cytosol] -> ADP [cytosol] + H+ [cytosol] + Phosphate [cytosol] + Phosphatidylglycerophosphate (dioctadecanoyl, n-C18:0) [periplasm]
   Genes: WP_011416803.1 or WP_011418143.1

60. Phosphatidylglycerophosphate transport via ABC system (n-C18:1, periplasm)
   ATP [cytosol] + H2O [cytosol] + Phosphatidylglycerophosphate (dioctadec-11-enoyl, n-C18:1) [cytosol] -> ADP [cytosol] + H+ [cytosol] + Phosphate [cytosol] + Phosphatidylglycerophosphate (dioctadec-11-enoyl, n-C18:1) [periplasm]
   Genes: WP_011416803.1 or WP_011418143.1

61. Protoheme transport via ABC system (periplasm), EC 3.6.3.41
   ATP [cytosol] + H2O [cytosol] + Protoheme [cytosol] -> ADP [cytosol] + H+ [cytosol] + Phosphate [cytosol] + Protoheme [periplasm]
   Genes: WP_011418101.1 and WP_011418102.1 and WP_011418103.1

62. Phosphate transport in via three Na+ symporter (periplasm)
   3 Sodium [periplasm] + Phosphate [periplasm] -> 3 Sodium [cytosol] + Phosphate [cytosol]
   Genes: WP_041584957.1

63. Inorganic diphosphatase (one proton translocation) (periplasm), EC 3.6.1.1
   H2O [cytosol] + Diphosphate [cytosol] -> 2 Phosphate [cytosol] + H+ [periplasm]
   Genes: WP_011417791.1

64. Na+/Propionate symporter (periplasm)
   Sodium [periplasm] + Propionate (n-C3:0) [periplasm] -> Sodium [cytosol] + Propionate (n-C3:0) [cytosol]

65. Putrescine transport via ABC system (periplasm), EC 3.6.3.31
   ATP [cytosol] + H2O [cytosol] + Putrescine [periplasm] -> ADP [cytosol] + H+ [cytosol] + Phosphate [cytosol] + Putrescine [cytosol]
   Genes: WP_011416172.1

66. L-threonine transport via ABC system (periplasm)
   ATP [cytosol] + H2O [cytosol] + L-Threonine [periplasm] -> ADP [cytosol] + H+ [cytosol] + Phosphate [cytosol] + L-Threonine [cytosol]
   Genes: WP_011416803.1 and WP_011418202.1 and WP_011418203.1 and WP_011418204.1 and WP_049750050.1

67. L-valine transport via ABC system (periplasm)
   ATP [cytosol] + H2O [cytosol] + L-Valine [periplasm] -> ADP [cytosol] + H+ [cytosol] + Phosphate [cytosol] + L-Valine [cytosol]
   Genes: WP_011416803.1 and WP_011418202.1 and WP_011418203.1 and WP_011418204.1 and WP_049750050.1

68. Arsenate reversible transport via symport (periplasm)
   H+ [periplasm] + Arsenate [periplasm] <-> Arsenate [cytosol] + H+ [cytosol]
   Genes: WP_011416948.1

69. Arsenate transporter via sodium antiport (periplasm)
   Arsenate [cytosol] + Sodium [periplasm] -> Sodium [cytosol] + Arsenate [periplasm]
   Genes: WP_041585153.1

70. Indole transport via proton symport, irreversible (periplasm)
   H+ [cytosol] + Indole [cytosol] -> H+ [periplasm] + Indole [periplasm]
   Genes: WP_041585831.1 or (WP_041585180.1 and WP_041585831.1)

71. Indole transport via proton symport, reversible (periplasm)
   H+ [periplasm] + Indole [periplasm] <-> H+ [cytosol] + Indole [cytosol]